AGORA2 Acinetobacter calcoaceticus ANC 3680: Arginine and proline metabolism
Organism: Acinetobacter calcoaceticus ANC 3680
37 reactions and 61 genes.

reaction | equation | compartment | EC | gene rule | PMID
1P4H2CBXLAH: 1-Pyrroline-4-hydroxy-2-carboxylate aminohydrolase (decyclizing) | 1-Pyrroline-4-hydroxy-2-carboxylate + H2O + H+ ⇌ 2,5-Dioxopentanoate + Ammonium | cytosol | 3.5.4.22 | F937_RS03350 | -
5DOAN: 5-deoxyadenosine nuclosidase | 5-Deoxyadenosine + H2O → 5-deoxyribose + Adenine | cytosol | - | - | -
ACGK: acetylglutamate kinase | N-acetyl-L-glutamate(2-) + ATP → N-acetyl-L-gamma-glutamyl phosphate(3-) + ADP | cytosol | 2.7.2.8 | 1217653.3.3747_19_1.peg | -
ACOTA: acetylornithine transaminase | N(2)-acetyl-L-ornithine + 2-Oxoglutarate ⇌ 2-acetamido-5-oxopentanoate + L-glutamate | cytosol | 2.6.1.11 | 1217653.3.2189_7.peg | -
GLU5K: glutamate 5-kinase | ATP + L-glutamate → ADP + L-Glutamate 5-phosphate | cytosol | 2.7.2.11 | 1217653.3.1534.peg | -
G5SDr: Glutamate-5-semialdehyde dehydrogenase, reversible | L-Glutamate 5-phosphate + H+ + NADPH ⇌ L-Glutamate 5-semialdehyde + NADP+ + phosphate | cytosol | 1.2.1.41 | 1217653.3.390.peg | -
ORNOAAT: L-Ornithine:2-oxo-acid aminotransferase | 2-Oxocarboxylate + Ornithine ⇌ L-Glutamate 5-semialdehyde + H+ + L-2-Amino acid | cytosol | - | WP_035364525.1 | -
ORNAT: L-ornithine:2-oxoglutarate aminotransferase | 2-Oxoglutarate + Ornithine ⇌ 3,4-Dihydro-2H-Pyrrole-2-carboxylate + L-glutamate + H2O + H+ | cytosol | - | WP_035364525.1 | -
ADMDC: Adenosylmethionine Decarboxylase | S-Adenosyl-L-methionine + H+ → S-Adenosylmethioninamine + CO2 | cytosol | 4.1.1.50 | - | -
ARGAMDTR: L-Arginine:glycine amidinotransferase | 4-Aminobutanoate + L-arginine ⇌ 4-Guanidinobutanoate + Ornithine | cytosol | - | WP_005039847.1 or F937_RS10435 | -
ORNCD: ornithine cyclodeaminase | Ornithine → Ammonium + L-proline | cytosol | 4.3.1.12 | 1217653.3.1636.peg | -
P5CRyr: L-ProlineNADP+ 5-oxidoreductase | NADP+ + L-proline ⇌ 1-Pyrroline-5-carboxylate + 2 H+ + NADPH | cytosol | 1.5.1.2 | F937_RS15965 or F937_RS01435 or WP_005041836.1 or WP_003655064.1 | -
PRO1x: L-ProlineNAD+ 5-Oxidoreductase | NAD+ + L-proline → 1-Pyrroline-5-carboxylate + 2 H+ + NADH | cytosol | 1.5.1.2, 1.5.99.8 | F937_RS15965 or WP_003655064.1 or WP_005041836.1 or F937_RS01435 | -
PROD2: Proline Dehydrogenase | FAD + L-proline → 1-Pyrroline-5-carboxylate + FADH2 + H+ | cytosol | 1.5.-.-, 1.5.99.8 | F937_RS13940 | -
ORNTA: ornithine transaminase | 2-Oxoglutarate + Ornithine → L-Glutamate 5-semialdehyde + L-glutamate | cytosol | 2.6.1.13 | WP_035364525.1 | -
ARGDA: Arginine deiminase | L-arginine + H2O → L-citrulline + Ammonium | cytosol | 3.5.3.6 | - | -
ARGR: Arginine racemase | L-arginine ⇌ D-arginine | cytosol | - | F937_RS02945 or F937_RS00440 | -
AST: Arginine succinyltransferase | L-arginine + Succinyl-CoA → CoA + H+ + N2-Succinyl-L-arginine | cytosol | 2.3.1.109 | WP_005042056.1 or WP_005038390.1 or F937_RS16535 or F937_RS06385 | -
SADH: Succinylarginine dihydrolase | 2 H2O + 2 H+ + N2-Succinyl-L-arginine → CO2 + 2 Ammonium + N2-Succinyl-L-ornithine | cytosol | 2.6.1.69 | F937_RS06395 or WP_005038394.1 | -
SOTA: Succinylornithine transaminase | 2-Oxoglutarate + N2-Succinyl-L-ornithine → L-glutamate + N2-Succinyl-L-glutamate 5-semialdehyde | cytosol | 2.6.1.81 | F937_RS06380 or F937_RS16540 | -
SGSAD: Succinylglutamic semialdehyde dehydrogenase | H2O + NAD+ + N2-Succinyl-L-glutamate 5-semialdehyde → 2 H+ + NADH + N2-Succinyl-L-glutamate | cytosol | 1.2.1.71 | F937_RS06390 | -
SGDS: Succinylglutamate desuccinylase | H2O + N2-Succinyl-L-glutamate → L-glutamate + Succinate | cytosol | 3.5.1.96 | (F937_RS06400 or WP_005038396.1) or (F937_RS06400 or WP_005038396.1) | -
CBMKr: Carbamate kinase | ATP + CO2 + Ammonium ⇌ ADP + Carbamoyl phosphate + 2 H+ | cytosol | 2.7.2.2 | - | -
ACOCT: N-acetylornithine carbamoyltransferase | N(2)-acetyl-L-ornithine + Carbamoyl phosphate → N-Acetyl-L-citrulline + phosphate | cytosol | 2.1.3.9 | WP_005041165.1 or F937_RS13980 | -
CRTNIH: Creatinine iminohydrolase | creatinine + H2O + H+ ⇌ N-Methylhydantoin + Ammonium | cytosol | - | F937_RS05000 or F937_RS06535 or WP_003653698.1 | -
DAMNO: Diamine oxidase | 1,5-Diaminopentane + H2O + O2 → 5-Aminopentanal + Hydrogen peroxide + Ammonium | cytosol | - | DY143_RS17725 [WP_044425777.1] | -
EHGLAT: L-Erythro-4-Hydroxyglutamate:2-Oxoglutarate Aminotransferase | 2-Oxoglutarate + erythro-4-hydroxy-L-glutamate(1-) → 4-hydroxy-2-oxoglutarate(2-) + L-glutamate | cytosol | 2.6.1.1 | F937_RS14525 or F937_RS04765 or F937_RS15160 or F937_RS05095 or F937_RS14285 or F937_RS10295 or F937_RS07820 | -
DDPGA: 2-dehydro-3-deoxy-phosphogluconate aldolase | 4-hydroxy-2-oxoglutarate(2-) ⇌ glyoxylate + Pyruvate | cytosol | 4.1.2.14 | (F937_RS02030 and F937_RS02030) or F937_RS02030 | -
GGGABADr: gamma-glutamyl-gamma aminobutyric acid dehydrogenase | gamma-glutamyl-gamma-butyraldehyde + H2O + NADP+ ⇌ gamma-glutamyl-gamma aminobutyric acid + 2 H+ + NADPH | cytosol | 1.2.1.- | F937_RS02320 or asd [WP_004641000.1] | -
GGGABARr: Gamma-glutamyl-gamma aminobutyric acid dehydrogenase, NAD | gamma-glutamyl-gamma-butyraldehyde + H2O + NAD+ ⇌ gamma-glutamyl-gamma aminobutyric acid + 2 H+ + NADH | cytosol | 1.2.1.- | F937_RS02320 or asd [WP_004641000.1] | -
MBPAOMT: S-Adenosyl-L-methionine:[myelin-basic-protein]-arginine N-omega methyltransferase | S-Adenosyl-L-methionine + [Myeline basic protein] L-arginine ⇌ S-Adenosyl-L-homocysteine + H+ + [Myeline basic protein] N(omega)-methyl-L-arginine | cytosol | - | WP_005042280.1 | -
MPH: N-Methylputrescine Hydrolase | H2O + N-methylputrescinium(2+) + O2 → 4-Methylaminobutanal + Hydrogen peroxide + Ammonium | cytosol | - | DY143_RS17725 [WP_044425777.1] | -
MTAN: methylthioadenosine nucleosidase | 5-Methylthioadenosine + H2O → 5-Methylthio-D-ribose + Adenine | cytosol | 3.2.2.16 | (F937_RS18480 or F937_RS04325) and (F937_RS04325 or F937_RS18480) | -
PROD3: Proline dehydrogenase (trans-4-Hydroxy-L-proline) | trans-4-hydroxy-L-proline + FAD ⇌ L-1-Pyrroline-3-hydroxy-5-carboxylate + FADH2 + H+ | cytosol | 1.5.99.8 | F937_RS13940 | -
UCO2Li: Urea:carbon-dioxide ligase (ADP-forming), irreversible | ATP + Bicarbonate + Urea → ADP + Allophanate + H+ + phosphate | cytosol | - | F937_RS15380 or WP_005041685.1 | -
ALPHNH: allophanate hydrolase | Allophanate + H2O + 3 H+ → 2 CO2 + 2 Ammonium | cytosol | 3.5.1.54 | (F937_RS15360 or WP_005041679.1) or (F937_RS15455 and F937_RS15455) | -
UREA: urease | H2O + 2 H+ + Urea → CO2 + 2 Ammonium | cytosol | 3.5.1.5 | (F937_RS16935 and F937_RS16940 and F937_RS16930) or (F937_RS16920 and (F937_RS16925 or WP_005042198.1) and (WP_005042205.1 or F937_RS16945) and (ureG [WP_002117800.1] or F937_RS16915)) | -

Genes: F937_RS03350, 1217653.3.3747_19_1.peg, WP_005041165.1, F937_RS13980, 1217653.3.2189_7.peg, F937_RS15360, WP_005041679.1, F937_RS15455, WP_005039847.1, F937_RS10435, F937_RS02945, F937_RS00440, WP_005042056.1, WP_005038390.1, F937_RS16535, F937_RS06385, F937_RS05000, F937_RS06535, WP_003653698.1, DY143_RS17725, F937_RS02030, F937_RS14525, F937_RS04765, F937_RS15160, F937_RS05095, F937_RS14285, F937_RS10295, F937_RS07820, 1217653.3.390.peg, F937_RS02320, asd, 1217653.3.1534.peg, WP_005042280.1, F937_RS18480, F937_RS04325, WP_035364525.1, 1217653.3.1636.peg, F937_RS15965, F937_RS01435, WP_005041836.1, WP_003655064.1, F937_RS13940, F937_RS06395, WP_005038394.1, F937_RS06400, WP_005038396.1, F937_RS06390, F937_RS06380, F937_RS16540, F937_RS15380, WP_005041685.1, F937_RS16935, F937_RS16940, F937_RS16930, F937_RS16920, F937_RS16925, WP_005042198.1, WP_005042205.1, F937_RS16945, ureG, F937_RS16915